Inorganic Ion Transport and Metabolism in Pseudomonas stutzeri CGMCC 1 1803
Subsystem of EMBL GEMs Pseudomonas stutzeri CGMCC 1 1803, a genome-scale metabolic model of Pseudomonas stutzeri CGMCC 1 1803. It holds 40 reactions and 35 genes.
The model file names no subsystems; reactions are grouped by the subsystem or pathway that their identifiers have in BiGG, VMH, KEGG or MetaCyc, so a group may be only a fragment of its pathway.

1. Arsenate reductase, EC 1.20.4.1
   Arsenate + 2 Reduced glutathione -> Arsenite + Oxidized glutathione + H2O  (cytosol)
   Genes: WP_013983448.1

2. Calcium / sodium antiporter (1:1)
   Calcium [cytosol] + Sodium [periplasm] <-> Sodium [cytosol] + Calcium [periplasm]
   Genes: WP_011912198.1 or WP_013981908.1

3. Chloride transport out via proton antiport (2:1) (periplasm)
   H+ [cytosol] + 2 Chloride [periplasm] -> 2 Chloride [cytosol] + H+ [periplasm]

4. Cuprous Oxidase (Cu+1), EC 1.16.3
   4 Cu+ + 4 H+ + O2 -> 4 Cu2+ + 2 H2O  (periplasm)
   Genes: WP_013983329.1 or WP_080564987.1

5. Copper transport in via permease (no H+)
   Cu2+ [periplasm] -> Cu2+ [cytosol]
   Genes: WP_013983139.1

6. Cyanide sulfurtransferase (periplasmic), EC 2.8.1.1
   Hydrogen cyanide + Thiosulfate -> H+ + Sulfite + Thiocyanate  (periplasm)
   Genes: WP_013982417.1

7. Mercury (Hg+2) transport out via proton antiport (periplasm)
   Hg2+ [cytosol] + H+ [periplasm] -> H+ [cytosol] + Hg2+ [periplasm]
   Genes: WP_013984126.1

8. Magnesium (Mg+2) ABC transporter (ubtake, periplasm), EC 3.6.3.2
   ATP [cytosol] + H2O [cytosol] + Magnesium [periplasm] -> ADP [cytosol] + H+ [cytosol] + Magnesium [cytosol] + Phosphate [cytosol]
   Genes: WP_011912279.1 or WP_013982213.1

9. Molybdate transport via ABC system (periplasm), EC 3.6.3.29
   ATP [cytosol] + H2O [cytosol] + Molybdate [periplasm] -> ADP [cytosol] + H+ [cytosol] + Molybdate [cytosol] + Phosphate [cytosol]
   Genes: WP_003283954.1 and WP_013982200.1 and WP_013982201.1

10. Nitrious oxide transport (diffusion)
   Nitrous oxide [periplasm] <-> Nitrous oxide [cytosol]
   Genes: none (spontaneous)

11. Sodium transport out via proton antiport (cytoplasm to periplasm)
   Sodium [cytosol] + H+ [periplasm] -> H+ [cytosol] + Sodium [periplasm]
   Genes: WP_013984048.1 or WP_013984253.1

12. Ammonia reversible transport (periplasm)
   Ammonium [periplasm] <-> Ammonium [cytosol]
   Genes: WP_041771628.1 (can also be spontaneous)

13. NO transport (diffusion)
   Nitric oxide [periplasm] <-> Nitric oxide [cytosol]
   Genes: none (spontaneous)

14. O2 transport via diffusion (periplasm)
   O2 [periplasm] <-> O2 [cytosol]
   Genes: none (spontaneous)

15. Phosphate transport via ABC system (uptake, periplasm), EC 3.6.3.27
   ATP [cytosol] + H2O [cytosol] + Phosphate [periplasm] -> ADP [cytosol] + H+ [cytosol] + 2 Phosphate [cytosol]
   Genes: WP_011915027.1 and WP_013984374.1 and WP_013984375.1 and WP_013984376.1

16. Salmochelin S4 Fe III transport via ABC system periplasm
   ATP [cytosol] + H2O [cytosol] + Salmochelin-S4-Fe-III [periplasm] -> ADP [cytosol] + H+ [cytosol] + Phosphate [cytosol] + Salmochelin-S4-Fe-III [cytosol]

17. Salmochelin S4 Fe III reduction Fe III unloading
   Reduced riboflavin + 2 Salmochelin-S4-Fe-III -> 2 Fe2+ + 2 H+ + Riboflavin + 2 Salmochelin-S4  (cytosol)

18. Iron (Fe+2) transport out via proton antiport (periplasm)
   Fe2+ [cytosol] + H+ [periplasm] -> H+ [cytosol] + Fe2+ [periplasm]
   Genes: WP_013984126.1

19. Iron (II) transport via ABC system (periplasm)
   ATP [cytosol] + H2O [cytosol] + Fe2+ [periplasm] -> ADP [cytosol] + Fe2+ [cytosol] + H+ [cytosol] + Phosphate [cytosol]
   Genes: WP_013984090.1

20. Iron (+2) transport in via permease (no H+)
   Fe2+ [periplasm] -> Fe2+ [cytosol]
   Genes: WP_013983139.1

21. Ferroxidase, EC 1.16.3.1
   4 Fe2+ + 4 H+ + O2 -> 4 Fe3+ + 2 H2O  (periplasm)
   Genes: WP_013983329.1 or WP_080564987.1

22. Salmochelin S4 transport secretion periplasm
   H+ [periplasm] + Salmochelin-S4 [periplasm] -> H+ [cytosol] + Salmochelin-S4 [extracellular space]

23. Sulfate transport in via proton symport (periplasm to cytoplasm)
   H+ [periplasm] + Sulfate [periplasm] -> H+ [cytosol] + Sulfate [cytosol]
   Genes: WP_013981978.1

24. Sulfate transport via ABC system (periplasm), EC 3.6.3.25
   ATP [cytosol] + H2O [cytosol] + Sulfate [periplasm] -> ADP [cytosol] + H+ [cytosol] + Phosphate [cytosol] + Sulfate [cytosol]
   Genes: (WP_003283954.1 and WP_013982200.1 and WP_013982201.1) or (WP_013981406.1 and WP_013981407.1 and WP_013981408.1 and WP_013981410.1)

25. Thiosulfate transport via ABC system (periplasm), EC 3.6.3.25
   ATP [cytosol] + H2O [cytosol] + Thiosulfate [periplasm] -> ADP [cytosol] + H+ [cytosol] + Phosphate [cytosol] + Thiosulfate [cytosol]
   Genes: WP_013981406.1 and WP_013981407.1 and WP_013981408.1 and WP_013981410.1

26. Cadmium (Cd+2) transport out via proton antiport (periplasm)
   Cadmium [cytosol] + H+ [periplasm] -> H+ [cytosol] + Cadmium [periplasm]
   Genes: WP_008928737.1 or WP_011914465.1 or WP_013984126.1

27. Cadmium (+2) transport in via permease (no H+)
   Cadmium [periplasm] -> Cadmium [cytosol]
   Genes: WP_013983139.1

28. Cobalt (Co+2) transport out via proton antiport (periplasm)
   Co2+ [cytosol] + H+ [periplasm] -> H+ [cytosol] + Co2+ [periplasm]
   Genes: WP_008928737.1 or WP_011914465.1 or WP_013984126.1

29. Cobalt transport in via permease (no H+)
   Co2+ [periplasm] -> Co2+ [cytosol]
   Genes: WP_013983139.1

30. Potassium transport in via proton symport (periplasm)
   H+ [periplasm] + Potassium [periplasm] -> H+ [cytosol] + Potassium [cytosol]
   Genes: WP_011911269.1 or (WP_011911269.1 and WP_014596988.1)

31. Potassium transport out via proton antiport (periplasm)
   Potassium [cytosol] + H+ [periplasm] -> H+ [cytosol] + Potassium [periplasm]
   Genes: WP_013984048.1 or WP_080564977.1

32. Manganese (Mn+2) transport out via proton antiport (periplasm)
   Mn2+ [cytosol] + H+ [periplasm] -> H+ [cytosol] + Mn2+ [periplasm]
   Genes: WP_008928737.1 or WP_011914465.1 or WP_013984126.1

33. Manganese transport in via permease (no H+)
   Mn2+ [periplasm] -> Mn2+ [cytosol]
   Genes: WP_013983139.1

34. Nickle (Ni+2) transport out via proton antiport (periplasm)
   Nickel [cytosol] + H+ [periplasm] -> H+ [cytosol] + Nickel [periplasm]
   Genes: WP_008928737.1 or WP_011914465.1 or WP_013984126.1

35. Nickel (+2) transport in via permease (no H+)
   Nickel [periplasm] -> Nickel [cytosol]

36. Nitrite transport in via proton symport, reversible (periplasm)
   H+ [periplasm] + Nitrite [periplasm] <-> H+ [cytosol] + Nitrite [cytosol]
   Genes: WP_013981795.1

37. Nitrate transport in via nitrite antiport (periplasm)
   Nitrite [cytosol] + Nitrate [periplasm] -> Nitrate [cytosol] + Nitrite [periplasm]
   Genes: WP_013981795.1

38. Zinc (Zn+2) transport out via proton antiport (periplasm)
   Zinc [cytosol] + H+ [periplasm] -> H+ [cytosol] + Zinc [periplasm]
   Genes: WP_008928737.1 or WP_011914465.1 or WP_013984126.1

39. Zinc transport in via permease (no H+)
   Zinc [periplasm] -> Zinc [cytosol]
   Genes: WP_013983139.1

40. Zinc (Zn+2) transport via ABC system (periplasm), EC 3.6.3.5
   ATP [cytosol] + H2O [cytosol] + Zinc [periplasm] -> ADP [cytosol] + H+ [cytosol] + Phosphate [cytosol] + Zinc [cytosol]
   Genes: WP_013981212.1 and WP_013981213.1 and WP_013981215.1